Nucleotide interconversion in Escherichia coli O104 H4 str Ec11 5604
Subsystem of AGORA2 Escherichia coli O104 H4 str Ec11 5604, a genome-scale metabolic model of Escherichia coli O104 H4 str Ec11 5604, version 2.01. It holds 86 reactions and 74 genes.

1. 2,3-Cyclic UMP 3-nucleotidohydrolase, EC 3.1.4.16
   2,3-cyclic UMP(1-) + H2O → 3-UMP(2-) + H+  (cytosol)
   Genes: BAE70_RS17370

2. 2,3-Cyclic CMP 3-nucleotidohydrolase, EC 3.1.4.16
   2,3-Cyclic CMP + H2O → 3-cmp + H+  (cytosol)
   Genes: BAE70_RS17370

3. 2,3-Cyclic AMP 3-nucleotidohydrolase, EC 3.1.4.16
   2,3-Cyclic AMP + H2O → 3-AMP(2-) + H+  (cytosol)
   Genes: BAE70_RS17370

4. 2,3-Cyclic GMP 3-nucleotidohydrolase, EC 3.1.4.16
   2,3-Cyclic GMP + H2O → 3-GMP + H+  (cytosol)
   Genes: BAE70_RS17370

5. Adenylate Kinase, EC 2.7.4.3
   AMP + ATP ⇌ 2 ADP  (cytosol)
   Genes: 1240766.3.4187_17.peg

6. Adentylate Kinase (GTP), EC 2.7.4.10, 2.7.4.4
   AMP + GTP ⇌ ADP + GDP  (cytosol)
   Genes: 1240766.3.4187_17.peg

7. Adenylate Cyclase, EC 4.6.1.1
   ATP → 3,5-cyclic AMP(1-) + Diphosphate  (cytosol)
   Genes: (BAE70_RS15060 or BAE70_RS10745 or WP_000281680.1) or (BAE70_RS15060 or BAE70_RS10745 or WP_000281680.1)

8. 3, 5-Cyclic-Nucleotide Phosphodiesterase, EC 3.1.4.17, 3.1.4.53
   3,5-cyclic AMP(1-) + H2O → AMP + H+  (cytosol)
   Genes: BAE70_RS10630

9. ADPribose Diphosphatase, EC 3.6.1.13
   ADPribose + H2O → AMP + 2 H+ + alpha-D-Ribose 5-phosphate  (cytosol)
   Genes: WP_000917117.1 or BAE70_RS10640

10. AMP nucleosidase, EC 3.2.2.4
   AMP + H2O → Adenine + alpha-D-Ribose 5-phosphate  (cytosol)
   Genes: WP_001060231.1 or BAE70_RS04545

11. adenine deaminase, EC 3.5.4.2
   Adenine + H2O + H+ → Hypoxanthine + Ammonium  (cytosol)
   Genes: BAE70_RS14325 or WP_001065695.1

12. hypoxanthine dehydrogenase, EC 1.17.1.4
   H2O + Hypoxanthine + NAD+ → H+ + NADH + Xanthine  (cytosol)
   Genes: BAE70_RS19980 or BAE70_RS09210 or BAE70_RS09215 or BAE70_RS09220

13. Purine-Nucleoside Phosphorylase (Xanthosine), EC 2.4.2.-, 2.4.2.1
   phosphate + xanthosine ⇌ alpha-D-Ribose 1-phosphate + Xanthine  (cytosol)
   Genes: BAE70_RS18350 or BAE70_RS06910 or (WP_000084573.1 or WP_000224877.1)

14. Purine-Nucleoside Phosphorylase (Adenosine), EC 2.4.2.1
   Adenosine + phosphate ⇌ Adenine + alpha-D-Ribose 1-phosphate  (cytosol)
   Genes: BAE70_RS18350 or BAE70_RS06910 or (WP_000224877.1 or WP_000084573.1)

15. Ap4A hydrolase, EC 3.6.1.41
   P(1),P(4)-bis(5-adenosyl) tetraphosphate(4-) + H2O → 2 ADP + 2 H+  (cytosol)
   Genes: BAE70_RS18705

16. 3, 5-Bisphosphate Nucleotidase, EC 3.1.3.7, 3.1.3.97
   H2O + adenosine 3,5-bismonophosphate(4-) → AMP + phosphate  (cytosol)
   Genes: BAE70_RS17375

17. 3,5-Cyclic-nucleotide 5-nucleotidohydrolase
   3,5-Cyclic nucleotide + H2O ⇌ Nucleoside 5-phosphate  (cytosol)
   Genes: BAE70_RS10630

18. ATPcytidine 5-Phosphotransferase, EC 2.7.1.213, 2.7.1.48
   ATP + Cytidine → ADP + CMP + H+  (cytosol)
   Genes: BAE70_RS05105 or WP_001295424.1 or (BAE70_RS08835 or WP_000808376.1)

19. cytidine kinase (GTP), EC 2.7.1.213, 2.7.1.48
   Cytidine + GTP → CMP + GDP + H+  (cytosol)
   Genes: BAE70_RS05105 or WP_001295424.1 or (BAE70_RS08835 or WP_000808376.1)

20. Cytidylate Kinase (CMP), EC 2.7.4.14, 2.7.4.25
   ATP + CMP ⇌ ADP + CDP  (cytosol)
   Genes: BAE70_RS23365 or WP_000125016.1

21. adenylate kinase (CTP)
   AMP + CTP ⇌ ADP + CDP  (cytosol)
   Genes: 1240766.3.4187_17.peg

22. Nucleoside-Diphosphate Kinase (ATP:CDP), EC 2.7.4.6
   ATP + CDP ⇌ ADP + CTP  (cytosol)
   Genes: BAE70_RS07455 or WP_000963837.1

23. dCTP deaminase, EC 3.5.4.13
   CTP + H2O + H+ → Ammonium + UTP  (cytosol)
   Genes: WP_001234767.1 or BAE70_RS05100

24. CTP Synthase (NH3), EC 6.3.4.2
   ATP + Ammonium + UTP → ADP + CTP + 2 H+ + phosphate  (cytosol)
   Genes: BAE70_RS08715 or (BAE70_RS11360 or WP_000207685.1)

25. ribonucleoside-triphosphate reductase (CTP), EC 1.17.4.2
   CTP + Reduced thioredoxin → dCTP + H2O + Oxidized thioredoxin  (cytosol)
   Genes: BAE70_RS17485

26. adenylate kinase (dCTP)
   AMP + dCTP ⇌ ADP + dCDP  (cytosol)
   Genes: 1240766.3.4187_17.peg

27. Cytidylate Kinase (dCMP), EC 2.7.4.13, 2.7.4.14, 2.7.4.25
   ATP + dCMP ⇌ ADP + dCDP  (cytosol)
   Genes: BAE70_RS23365 or WP_000125016.1

28. Nucleoside-Diphosphate Kinase (ATP:dCDP), EC 2.7.4.6
   ATP + dCDP ⇌ ADP + dCTP  (cytosol)
   Genes: BAE70_RS07455 or WP_000963837.1

29. dCTP deaminase, EC 3.5.4.13
   dCTP + H2O + H+ → dUTP + Ammonium  (cytosol)
   Genes: WP_001234767.1 or BAE70_RS05100

30. adenylate kinase (dUTP)
   AMP + dUTP ⇌ ADP + dUDP  (cytosol)
   Genes: 1240766.3.4187_17.peg

31. Nucleoside-Diphosphate Kinase (ATP:dUDP), EC 2.7.4.6
   ATP + dUDP ⇌ ADP + dUTP  (cytosol)
   Genes: BAE70_RS07455 or WP_000963837.1

32. ATP:dUMP Phosphotransferase, EC 3.2.1.18
   ATP + dUMP ⇌ ADP + dUDP  (cytosol)
   Genes: BAE70_RS13915 or WP_001295237.1 or BAE70_RS16585

33. UTPcytidine 5-phosphotransferase, EC 2.7.1.48
   Cytidine + UTP → CMP + H+ + UDP  (cytosol)
   Genes: BAE70_RS05105 or WP_001295424.1 or (BAE70_RS08835 or WP_000808376.1)

34. Nucleoside-Diphosphate Kinase (ATP:UDP), EC 2.7.4.6
   ATP + UDP ⇌ ADP + UTP  (cytosol)
   Genes: 1240766.3.1472_16.peg

35. ribonucleoside-triphosphate reductase (UTP), EC 1.17.4.2
   Reduced thioredoxin + UTP → dUTP + H2O + Oxidized thioredoxin  (cytosol)
   Genes: BAE70_RS17485

36. Uridine triphosphate:AMP phosphotransferase, EC 2.7.4.10
   AMP + UTP ⇌ ADP + UDP  (cytosol)
   Genes: 1240766.3.4187_17.peg

37. Ribonucleoside-Diphosphate Reductase (CDP), EC 1.17.4.1
   CDP + Reduced thioredoxin → dCDP + H2O + Oxidized thioredoxin  (cytosol)
   Genes: BAE70_RS05950 or (BAE70_RS08140 and BAE70_RS08135 and BAE70_RS08145) or BAE70_RS05945

38. Deoxyguanylate Kinase (dGMP:ATP), EC 2.7.4.12, 2.7.4.13, 2.7.4.8
   ATP + dGMP ⇌ ADP + dGDP  (cytosol)
   Genes: (BAE70_RS13915 or WP_001295237.1 or BAE70_RS16585) or (WP_001295237.1 or BAE70_RS16585 or BAE70_RS13915)

39. adenylate kinase (dGTP)
   AMP + dGTP ⇌ ADP + dGDP  (cytosol)
   Genes: 1240766.3.4187_17.peg

40. Nucleoside-Diphosphate Kinase (ATP:dGDP), EC 2.7.4.6
   ATP + dGDP ⇌ ADP + dGTP  (cytosol)
   Genes: BAE70_RS07455 or WP_000963837.1

41. Nucleoside triphosphate tripolyhydrolase, EC 3.1.5.1
   dGTP + H2O → Deoxyguanosine + triphosphate(5-)  (cytosol)
   Genes: WP_000057094.1

42. adenylate kinase (Inorganic triphosphate), EC 2.7.4.3
   AMP + triphosphate(5-) ⇌ ADP + Diphosphate  (cytosol)
   Genes: BAE70_RS20940 or WP_001220233.1

43. Deoxyuridine Kinase (ATP:Deoxyuridine), EC 2.7.1.145, 2.7.1.21
   ATP + Deoxyuridine → ADP + dUMP + H+  (cytosol)
   Genes: (WP_000068079.1 or BAE70_RS25800) or WP_001173673.1

44. Thymidylate Synthase, EC 2.1.1.45
   dUMP + 5,10-Methylenetetrahydrofolate → 7,8-Dihydrofolate + dTMP  (cytosol)
   Genes: 1240766.3.1781_20.peg

45. DTMP Kinase, EC 2.7.4.12, 2.7.4.13, 2.7.4.9
   ATP + dTMP → ADP + dTDP  (cytosol)
   Genes: WP_001257000.1 or BAE70_RS25180

46. adenylate kinase (dTTP)
   AMP + dTTP ⇌ ADP + dTDP  (cytosol)
   Genes: 1240766.3.4187_17.peg

47. Nucleoside-Diphosphate Kinase (ATP:dTDP), EC 2.7.4.6
   ATP + dTDP ⇌ ADP + dTTP  (cytosol)
   Genes: BAE70_RS07455 or WP_000963837.1

48. Deoxyuridine Phosphorylase, EC 2.4.2.1, 2.4.2.2, 2.4.2.3, 2.4.2.4
   Deoxyuridine + phosphate ⇌ 2-Deoxy-D-ribose 1-phosphate + uracil  (cytosol)
   Genes: BAE70_RS18350 or (WP_000084573.1 or WP_000224877.1)

49. guanosine-5-triphosphate,3-diphosphate diphosphatase, EC 3.6.1.40
   Guanosine 3-diphosphate 5-triphosphate + H2O → H+ + phosphate + Guanosine 3,5-bis(diphosphate)  (cytosol)
   Genes: BAE70_RS14915 or WP_001384924.1

50. guanosine-3,5-bis(diphosphate) 3-diphosphatase, EC 3.1.7.2
   H2O + Guanosine 3,5-bis(diphosphate) → GDP + Diphosphate  (cytosol)
   Genes: BAE70_RS13925 or BAE70_RS08735

51. Inosine hydrolase, EC 3.2.2.8
   H2O + Inosine → Hypoxanthine + D-ribose  (cytosol)
   Genes: BAE70_RS18595 or BAE70_RS05595

52. Nucleoside-Diphosphate Kinase (ATP:GDP), EC 2.7.4.6
   ATP + GDP ⇌ ADP + GTP  (cytosol)
   Genes: BAE70_RS07455 or WP_000963837.1

53. Nucleoside-Diphosphate Kinase (ATP:DIDP), EC 2.7.4.6
   ATP + dIDP ⇌ ADP + dITP(4-)  (cytosol)
   Genes: WP_000963837.1

54. ATP:nucleoside-phosphate phosphotransferase
   ATP + Nucleoside phosphate ⇌ ADP + Nucleoside diphosphate  (cytosol)
   Genes: BAE70_RS13915 or WP_001295237.1 or BAE70_RS16585

55. 5-Nucleotidase (dAMP), EC 3.1.3.5, 3.1.3.89
   dAMP(2-) + H2O → 2-deoxyadenosine + phosphate  (cytosol)
   Genes: BAE70_RS20970

56. Deoxyadenosine Deaminase, EC 3.5.4.4
   2-deoxyadenosine + H2O + H+ → Deoxyinosine + Ammonium  (cytosol)
   Genes: BAE70_RS02030 or WP_000567490.1

57. 5-Nucleotidase (AMP), EC 3.1.3.5
   AMP + H2O → Adenosine + phosphate  (cytosol)
   Genes: BAE70_RS20970

58. Adenosine Kinase, EC 2.7.1.20, 2.7.1.74
   Adenosine + ATP → ADP + AMP + H+  (cytosol)
   Genes: WP_001269527.1 or BAE70_RS18970

59. 5-Nucleotidase (dGMP), EC 3.1.3.5, 3.1.3.89
   dGMP + H2O → Deoxyguanosine + phosphate  (cytosol)
   Genes: BAE70_RS20970

60. 3, 5-Cyclic-Nucleotide Phosphodiesterase, EC 3.1.4.17, 3.1.4.35
   3,5-cyclic GMP(1-) + H2O → GMP + H+  (cytosol)
   Genes: BAE70_RS10630

61. Guanylate Kinase (GMP:ATP), EC 2.7.4.8
   ATP + GMP ⇌ ADP + GDP  (cytosol)
   Genes: (WP_001295237.1 or BAE70_RS16585 or BAE70_RS13915) or (WP_001295237.1 or BAE70_RS16585 or BAE70_RS13915)

62. guanylate kinase (GMPdATP), EC 2.7.4.8
   dATP + GMP ⇌ dADP + GDP  (cytosol)
   Genes: WP_001295237.1 or BAE70_RS16585 or BAE70_RS13915

63. adenylate kinase (dATP)
   AMP + dATP ⇌ ADP + dADP  (cytosol)
   Genes: 1240766.3.4187_17.peg

64. Nucleoside-Diphosphate Kinase (ATP:dADP), EC 2.7.4.6
   ATP + dADP ⇌ ADP + dATP  (cytosol)
   Genes: BAE70_RS07455 or WP_000963837.1

65. ATP:AMP Phosphotransferase Ec:2.7.4.11
   ATP + dAMP(2-) ⇌ ADP + dADP  (cytosol)
   Genes: BAE70_RS20940 or WP_001220233.1

66. GMP Reductase, EC 1.7.1.7
   GMP + 2 H+ + NADPH → IMP + NADP+ + Ammonium  (cytosol)
   Genes: 1240766.3.3779.peg

67. Adenylosuccinate Synthase, EC 6.3.4.4
   L-aspartate + GTP + IMP → N6-(1,2-Dicarboxyethyl)-AMP + GDP + 2 H+ + phosphate  (cytosol)
   Genes: 1240766.3.3418.peg

68. IMP Dehydrogenase, EC 1.1.1.205
   H2O + IMP + NAD+ → H+ + NADH + Xanthosine 5-phosphate  (cytosol)
   Genes: 1240766.3.1460_19.peg

69. GMP Synthase, EC 6.3.5.2
   ATP + L-glutamine + H2O + Xanthosine 5-phosphate → AMP + L-glutamate + GMP + 2 H+ + Diphosphate  (cytosol)
   Genes: 1240766.3.1461_17.peg

70. 5-Nucleotidase (GMP), EC 3.1.3.5
   GMP + H2O → Guanosine + phosphate  (cytosol)
   Genes: BAE70_RS20970

71. Guanosine ribohydrolase, EC 3.2.2.1
   Guanosine + H2O → Guanine + D-ribose  (cytosol)
   Genes: BAE70_RS18595 or BAE70_RS05595

72. guanosine kinase, EC 2.7.1.73
   ATP + Guanosine → ADP + GMP + H+  (cytosol)
   Genes: BAE70_RS20955

73. Guanosine Aminohydrolase, EC 3.5.4.15
   Guanosine + H2O + H+ ⇌ Ammonium + xanthosine  (cytosol)
   Genes: BAE70_RS04915

74. Xanthosine hydrolase, EC 3.2.2.8
   H2O + xanthosine → D-ribose + Xanthine  (cytosol)
   Genes: BAE70_RS05595 or BAE70_RS18595

75. 5-Nucleotidase (XMP), EC 3.1.3.5
   H2O + Xanthosine 5-phosphate → phosphate + xanthosine  (cytosol)
   Genes: BAE70_RS20970

76. Ribonucleoside-Diphosphate Reductase (ADP), EC 1.17.4.1
   ADP + Reduced thioredoxin → dADP + H2O + Oxidized thioredoxin  (cytosol)
   Genes: BAE70_RS05950 or (BAE70_RS08135 and BAE70_RS08145 and BAE70_RS08140) or BAE70_RS05945

77. Ribonucleoside-Diphosphate Reductase (GDP), EC 1.17.4.1
   GDP + Reduced thioredoxin → dGDP + H2O + Oxidized thioredoxin  (cytosol)
   Genes: BAE70_RS05950 or (BAE70_RS08140 and BAE70_RS08145 and BAE70_RS08135) or BAE70_RS05945

78. Ribonucleoside-Diphosphate Reductase (UDP), EC 1.17.4.1
   Reduced thioredoxin + UDP → dUDP + H2O + Oxidized thioredoxin  (cytosol)
   Genes: BAE70_RS05950 or (BAE70_RS08145 and BAE70_RS08135 and BAE70_RS08140) or BAE70_RS05945

79. ribonucleoside-triphosphate reductase (ATP), EC 1.17.4.2
   ATP + Reduced thioredoxin → dATP + H2O + Oxidized thioredoxin  (cytosol)
   Genes: BAE70_RS17485

80. ribonucleoside-triphosphate reductase (GTP), EC 1.17.4.2
   GTP + Reduced thioredoxin → dGTP + H2O + Oxidized thioredoxin  (cytosol)
   Genes: BAE70_RS17485

81. Sulfate Adenylyltransferase, EC 2.7.7.4
   ATP + H+ + sulfate → 5-adenylyl sulfate(2-) + Diphosphate  (cytosol)
   Genes: 1240766.3.1694_9.peg or 1240766.3.1695_10.peg

82. Adenylyl-Sulfate Kinase, EC 2.7.1.25
   5-adenylyl sulfate(2-) + ATP → ADP + H+ + Phosphoadenosine phosphosulfate  (cytosol)
   Genes: 1240766.3.1693.peg

83. Thymidine Kinase (ATP:Thymidine), EC 2.7.1.145, 2.7.1.21
   ATP + Thymidine → ADP + dTMP + H+  (cytosol)
   Genes: (BAE70_RS25800 or WP_000068079.1) or WP_001173673.1

84. UMP Kinase, EC 2.7.4.14, 2.7.4.22, 2.7.4.4
   ATP + UMP ⇌ ADP + UDP  (cytosol)
   Genes: (BAE70_RS20940 or WP_001220233.1) or (WP_001295237.1 or BAE70_RS16585 or BAE70_RS13915)

85. ITPcytidine 5-phosphotransferase, EC 2.7.4.14
   Cytidine + ITP(3-) → CMP + H+ + IDP(3-)  (cytosol)
   Genes: (WP_000125016.1 or BAE70_RS23365) or (WP_000808376.1 or BAE70_RS08835)

86. Nucleoside-Diphosphate Kinase (ATP:IDP), EC 2.7.4.6
   ATP + IDP(3-) ⇌ ADP + ITP(3-)  (cytosol)
   Genes: BAE70_RS07455 or WP_000963837.1